Pinene, camphor and geraniol degradation - Aquimarina sp. ERC-38
KEGG pathway aqe00907
Organism: Aquimarina sp. ERC-38 (Prokaryotes > Bacteria > Bacteroidota > Aquimarina)
Genes are placed on KEGG's reference pathway by orthology. The organism may not use every step.
Class: Metabolism > Metabolism of terpenoids and polyketides

## Reactions
- Geraniol => Geranial. Geraniol + NADP+ <=> Geranial + NADPH + H+ (R03581, EC 1.1.1.183). Catalysed by alcohol/geraniol dehydrogenase (NADP+): NBT05_15310.
- 3-Hydroxy-3-(4-methylpent-3-en-1-yl)glutaryl-CoA => 7-Methyl-3-oxo-6-octenoyl-CoA. 3-Hydroxy-3-(4-methylpent-3-en-1-yl)glutaryl-CoA <=> 7-Methyl-3-oxo-6-octenoyl-CoA + Acetate (R08090, EC 4.1.3.4). Catalysed by hydroxymethylglutaryl-CoA lyase: NBT05_15955.
- 7-Methyl-3-oxo-6-octenoyl-CoA => 5-Methylhex-4-enoyl-CoA. 7-Methyl-3-oxo-6-octenoyl-CoA + CoA <=> 5-Methylhex-4-enoyl-CoA + Acetyl-CoA (R08091, EC 2.3.1.16). Catalysed by acetyl-CoA acyltransferase: NBT05_16310.
- (2E)-5-Methylhexa-2,4-dienoyl-CoA => 3-Hydroxy-5-methylhex-4-enoyl-CoA. (2E)-5-Methylhexa-2,4-dienoyl-CoA + H2O <=> 3-Hydroxy-5-methylhex-4-enoyl-CoA (R08093, EC 4.2.1.17). Catalysed by enoyl-CoA hydratase: NBT05_00075.
- 5-Methyl-3-oxo-4-hexenoyl-CoA => 3-Methylcrotonyl-CoA. 5-Methyl-3-oxo-4-hexenoyl-CoA + CoA <=> 3-Methylcrotonyl-CoA + Acetyl-CoA (R08095, EC 2.3.1.16). Catalysed by acetyl-CoA acyltransferase: NBT05_16310.
- cis-2-Methyl-5-isopropylhexa-2,5-dienoyl-CoA => 3-Hydroxy-2,6-dimethyl-5-methylene-heptanoyl-CoA. cis-2-Methyl-5-isopropylhexa-2,5-dienoyl-CoA + H2O <=> 3-Hydroxy-2,6-dimethyl-5-methylene-heptanoyl-CoA (R06411, EC 4.2.1.17). Catalysed by enoyl-CoA hydratase: NBT05_00075.
- trans-2-Methyl-5-isopropylhexa-2,5-dienoyl-CoA => 3-Hydroxy-2,6-dimethyl-5-methylene-heptanoyl-CoA. trans-2-Methyl-5-isopropylhexa-2,5-dienoyl-CoA + H2O <=> 3-Hydroxy-2,6-dimethyl-5-methylene-heptanoyl-CoA (R06412, EC 4.2.1.17). Catalysed by enoyl-CoA hydratase: NBT05_00075.
- Nerol => cis-Citral. Nerol + NADP+ <=> cis-Citral + NADPH + H+ (R08083, EC 1.1.1.183). Catalysed by alcohol/geraniol dehydrogenase (NADP+): NBT05_15310.
